Glycolysis and Gluconeogenesis in Shewanella pealeana ATCC 700345
Subsystem of Shewanella_pealeana_ATCC_700345_SEED_model (yw595/SEED), a genome-scale metabolic model of Shewanella pealeana ATCC 700345. It holds 6 reactions and 7 genes.

1. 2-Phospho-D-glycerate hydro-lyase (rxn00459), EC 4.2.1.11
   2-Phospho-D-glycerate <-> H2O + Phosphoenolpyruvate  (cytosol)
   Genes: peg.1034

2. D-Fructose-1,6-bisphosphate 1-phosphohydrolase (rxn00549), EC 3.1.3.11
   H2O + D-fructose-1,6-bisphosphate -> Phosphate + H+ + D-fructose-6-phosphate  (cytosol)
   Genes: peg.645

3. 2-Phospho-D-glycerate 2,3-phosphomutase (rxn01106), EC 5.4.2.4
   2-Phospho-D-glycerate <-> 3-Phosphoglycerate  (cytosol)
   Genes: peg.3661

4. ATP:3-phospho-D-glycerate 1-phosphotransferase (rxn01100), EC 2.7.2.3
   ATP + H+ + 3-Phosphoglycerate <-> ADP + 1,3-Bisphospho-D-glycerate  (cytosol)
   Genes: peg.696

5. D-Glyceraldehyde-3-phosphate:NAD+ oxidoreductase(phosphorylating) (rxn00781), EC 1.2.1.13
   NADH + 1,3-Bisphospho-D-glycerate -> NAD + Phosphate + Glyceraldehyde3-phosphate  (cytosol)
   Genes: (peg.1801) or (peg.3225)

6. D-Glyceraldehyde-3-phosphate:NADP+ oxidoreductase(phosphorylating) (rxn00782), EC 1.2.1.12
   NADPH + 1,3-Bisphospho-D-glycerate -> NADP + Phosphate + Glyceraldehyde3-phosphate  (cytosol)
   Genes: peg.1803

Genes: peg.1801, peg.3225, peg.1034, peg.645, peg.3661, peg.1803, peg.696